One subsystem of AGORA 1.03 Lactobacillus reuteri SD2112, ATCC 55730, a genome-scale metabolic model of Lactobacillus reuteri SD2112, ATCC 55730: 13 reactions and 13 genes.

reaction | equation | compartment | EC | gene rule | PMID
homoserine O-succinyltransferase | L-homoserine + Succinyl-CoA => CoA + O-Succinyl-L-homoserine | cytosol | 2.3.1.46 | 491077.3.peg.15 | -
Serine acetyltransferase (EC 2.3.1.30) | Acetyl-CoA + L-serine => O-Acetyl-L-serine + CoA | cytosol | - | 491077.3.peg.442 or 491077.3.peg.810 | -
cysteine synthase | O-Acetyl-L-serine + Hydrogen sulfide => acetate + L-cysteine + H+ | cytosol | 2.5.1.47, 2.5.1.65 | 491077.3.peg.14 or 491077.3.peg.1567 | -
cysteine synthase (Thiosulfate) | O-Acetyl-L-serine + Reduced thioredoxin + thiosulfate(2-) <=> acetate + L-cysteine + H+ + Sulfite + Oxidized thioredoxin | cytosol | - | 491077.3.peg.14 or 491077.3.peg.1567 | -
Cysteine Desulfhydrase | L-cysteine + H2O => Hydrogen sulfide + Ammonium + pyruvate | cytosol | 4.4.1.1, 4.4.1.28, 4.4.1.8 | 491077.3.peg.961 | -
2-keto-4-methylthiobutyrate transamination | 2-keto-4-methylthiobutyrate + L-glutamate(1-) => 2-Oxoglutarate + L-methionine | cytosol | 2.6.1.5, 2.6.1.57 | 491077.3.peg.1015 | -
Methionine Adenosyltransferase | ATP + H2O + L-methionine => S-Adenosyl-L-methionine + phosphate + Diphosphate | cytosol | 2.5.1.6 | 491077.3.peg.1349 | -
homocysteine S-methyltransferase | S-Adenosyl-L-methionine + L-homocysteine => S-Adenosyl-L-homocysteine + H+ + L-methionine | cytosol | 2.1.1, 2.1.1.10 | 491077.3.peg.1860 | -
S-adenosylhomocysteine nucleosidase reversible | S-Adenosyl-L-homocysteine + H2O <=> Adenine + S-Ribosyl-L-homocysteine | cytosol | 3.2.2.9 | 491077.3.peg.799 | -
S-ribosylhomocysteine cleavage enzyme | S-Ribosyl-L-homocysteine => 4,5-dihydroxy-2,3-pentanedione + L-homocysteine | cytosol | 4.4.1.21 | 491077.3.peg.1609 | -
Cystathionine Beta-Synthase | L-homocysteine + L-serine => L-cystathionine + H2O | cytosol | 4.2.1.22 | 491077.3.peg.1567 | -
Cystathionine G-Lyase | L-cystathionine + H2O => 2-Oxobutanoate + L-cysteine + Ammonium | cytosol | 4.4.1.1 | 491077.3.peg.961 | -
L-Serine Ammonia-Lyase Ec:4.3.1.17 | L-serine => Ammonium + pyruvate | cytosol | - | 491077.3.peg.1645 and 491077.3.peg.1646 | -

Subsystem: Methionine and cysteine metabolism